Model Exported from COBRA Toolbox (emilpaulitz/PCM): Ubiquinone and other terpenoid-quinone biosynthesis
Organism: an organism or community that the file does not name
13 reactions and 7 genes.

1. S-adenosyl-L-methionine:2-methyl-6-phytyl-1,4-benzoquinol C3-methyltransferase (R07501), EC 2.1.1.295
   S-Adenosylmethionine + 2-Methyl-6-phytylquinol <-> Adenosylhomocysteine + H+, proton + 2,3-Dimethyl-5-phytylquinol  (chloroplast)
   Genes: EPI10_007408 or EPI10_016827 or EPI10_020908 or EPI10_025210 or lcl_SMMG02000003.1_prot_KAA3480485.1_1881

2. S-adenosyl-L-methionine:2-phytyl-1,4-naphthoquinol C-methyltransferase (R04994), EC 2.1.1.329
   S-Adenosylmethionine + Demethylphylloquinol <-> Adenosylhomocysteine + H+, proton + Phylloquinol  (chloroplast)
   Genes: EPI10_000937

3. chorismate hydroxymutase (R01717), EC 5.4.4.2
   2 H+, proton + Chorismate <-> Isochorismate  (chloroplast)

4. 2-succinyl-5-enolpyruvyl-6-hydroxy-3-cyclohexene-1-carboxylate synthase (R08165), EC 2.2.1.9
   alpha-Ketoglutarate, 2-Oxoglutarate + 2 H+, proton + Isochorismate -> CO2, carbon dioxide + 2-Succinyl-5-enolpyruvyl-6-hydroxy-3-cyclohexene-1-carboxylate  (chloroplast)
   Note: Imported from aragem model, gpr from Uniprot

5. 2-succinyl-6-hydroxy-2,4-cyclohexadiene-1-carboxylate synthase (R08166), EC 4.2.99.20
   2-Succinyl-5-enolpyruvyl-6-hydroxy-3-cyclohexene-1-carboxylate -> Pyruvate + H+, proton + (1R,6R)-6-Hydroxy-2-succinylcyclohexa-2,4-diene-1-carboxylate  (chloroplast)
   Note: Imported from aragem model, gpr from Uniprot

6. O-succinylbenzoate:CoA ligase (AMP-forming) (R04030), EC 6.2.1.26
   Adenosine 5-triphosphate + CoA + 3 H+, proton + 2-Succinylbenzoate -> Diphosphate, Pyrophosphate + Adenosine 5-monophosphate + 2-Succinylbenzoyl-CoA  (chloroplast)
   Note: Imported from aragem model, gpr from Uniprot

7. 4-(2-carboxyphenyl)-4-oxobutanoyl-CoA dehydratase (cyclizing) (R07263), EC 4.1.3.36
   2-Succinylbenzoyl-CoA -> H2O, water + 1,4-Dihydroxy-2-naphthoyl-CoA  (chloroplast)
   Note: Evidence and GPR from Uniprot or BRENDA

8. NADPH:demethylphylloquinone oxidoreductase (R11061), EC 1.6.5.12
   NADPH + H+, proton + 2-Phytyl-1,4-naphthoquinone <-> NADP+ + Demethylphylloquinol  (chloroplast)

9. S-adenosyl-L-methionine:6-geranylgeranyl-2-methylbenzene-1,4-diol C3-methyltransferase (R10710), EC 2.1.1.295
   S-Adenosylmethionine + 6-Geranylgeranyl-2-methylbenzene-1,4-diol <-> Adenosylhomocysteine + H+, proton + 6-Geranylgeranyl-2,3-dimethylbenzene-1,4-diol  (chloroplast)
   Genes: EPI10_007408 or EPI10_016827 or EPI10_020908 or EPI10_025210 or lcl_SMMG02000003.1_prot_KAA3480485.1_1881

10. (1R,6R)-6-hydroxy-2-succinylcyclohexa-2,4-diene-1-carboxylate hydrolyase (2-succinylbenzoate-forming) (R04031), EC 4.2.1.113
   (1R,6R)-6-Hydroxy-2-succinylcyclohexa-2,4-diene-1-carboxylate -> H2O, water + 2-Succinylbenzoate  (chloroplast)
   Note: Imported from aragem model, gpr from Uniprot

11. gamma-tocopherol lyase (decyclizing) (R07502), EC 5.5.1.24
   2,3-Dimethyl-5-phytylquinol <-> gamma-Tocopherol  (chloroplast)
   Genes: EPI10_014034

12. delta-tocopherol lyase (decyclizing) (R07503), EC 5.5.1.24
   2-Methyl-6-phytylquinol <-> delta-Tocopherol  (chloroplast)
   Genes: EPI10_014034

13. phytyl-diphosphate:2-carboxy-1,4-naphthoquinone phytyltransferase (R12255), EC 2.5.1.130
   [PR010401] Phytyl_diphosphate + 2-Carboxy-1,4-naphthoquinone -> CO2, carbon dioxide + Diphosphate, Pyrophosphate + 2-Phytyl-1,4-naphthoquinone  (chloroplast)
   Note: Evidence and GPR from Uniprot or BRENDA